Fatty Acid Degradation in Arabidopsis thaliana
Subsystem of Database (ssbio/AraRoot), a genome-scale metabolic model of Arabidopsis thaliana. It holds 3 reactions and 2 genes.
The model file names no subsystems; reactions are grouped by the subsystem or pathway that their identifiers have in BiGG, VMH, KEGG or MetaCyc, so a group may be only a fragment of its pathway.

reaction | equation | compartment | EC | gene rule | PMID
Acetyl-CoA:acetyl-CoA C-acetyltransferase | 2 Acetyl-CoA ⇌ CoA + Acetoacetyl-CoA | mitochondrion | - | ACAT2 [AT5G48230] | -
Acetyl-CoA:acetyl-CoA C-acetyltransferase | 2 Acetyl-CoA ⇌ CoA + Acetoacetyl-CoA | compartment p | - | ACAT2 [AT5G48230] | -
Aldehyde:NAD+ oxidoreductase | NADH + Fatty acid + 2 H+ → NAD+ + Aldehyde + H2O | cytosol | - | ALDH7B4 [AT1G54100] | -